purine metabolism, inosine-5'-phosphate biosynthesis II in Caenorhabditis elegans
Subsystem of mergedModel (LewisLabUCSD/celegans_reconciliation), a genome-scale metabolic model of Caenorhabditis elegans. It holds 5 reactions and 3 genes.

reaction | equation | compartment | EC | gene rule | PMID
R_PRASCS_c: Phosphoribosylaminoimidazole-succinocarboxamide synthetase | 5-amino-1-(5-phospho-D-ribosyl)imidazole-4-carboxylate + L-aspartate + ATP -> (S)-2-[5-Amino-1-(5-phospho-D-ribosyl)imidazole-4-carboxamido]succinate + Phosphate + 2 H+ + ADP | cytosol | - | paic-1 [WBGene00015116] | -
R_ADSL2_c: Adenylosuccinate lyase | (S)-2-[5-Amino-1-(5-phospho-D-ribosyl)imidazole-4-carboxamido]succinate <-> 5-Amino-1-(5-Phospho-D-ribosyl)imidazole-4-carboxamide + Fumarate | cytosol | - | adsl-1 [WBGene00011064] | -
R_AICART_c: Phosphoribosylaminoimidazolecarboxamide formyltransferase | 10-Formyltetrahydrofolate + 5-Amino-1-(5-Phospho-D-ribosyl)imidazole-4-carboxamide <-> 5,6,7,8-Tetrahydrofolate + 5-Formamido-1-(5-phospho-D-ribosyl)imidazole-4-carboxamide | cytosol | 2.1.2.3 | atic-1 [WBGene00016957] | -
R_IMPC_c: IMP cyclohydrolase | H2O + IMP <-> 5-Formamido-1-(5-phospho-D-ribosyl)imidazole-4-carboxamide | cytosol | 2.1.2.3, 3.5.4.10 | atic-1 [WBGene00016957] | -
R_AIRC_c: Phosphoribosylaminoimidazole carboxylase | 5-amino-1-(5-phospho-D-ribosyl)imidazole-4-carboxylate + 2 H+ <-> 5-amino-1-(5-phospho-D-ribosyl)imidazole + CO2 | cytosol | - | paic-1 [WBGene00015116] | -

Genes: adsl-1, paic-1, atic-1